# Cardiolipin Biosynthesis CL(20:3(11Z,14Z,17Z)/20:4(5Z,8Z,11Z,14Z)/18:0/22:6(4Z,7Z,10Z,13Z,16Z,19Z)) (SMP0335998)

Organism: Mus musculus
Category: Metabolite Pathway / Metabolic

## Summary
Cardiolipin (CL) is an important component of the inner mitochondrial membrane where it constitutes about 20% of the total lipid composition. It is essential for the optimal function of numerous enzymes that are involved in mitochondrial energy metabolism (Wikipedia). Cardiolipin biosynthesis occurs mainly in the mitochondria, but there also exists an alternative synthesis route for CDP-diacylglycerol that takes place in the endoplasmic reticulum. This second route may supplement this pathway. All membrane-localized enzymes are coloured dark green in the image. First, dihydroxyacetone phosphate (or glycerone phosphate) from glycolysis is used by the cytosolic enzyme glycerol-3-phosphate dehydrogenase [NAD(+)] to synthesize sn-glycerol 3-phosphate. Second, the mitochondrial outer membrane enzyme glycerol-3-phosphate acyltransferase esterifies an acyl-group to the sn-1 position of sn-glycerol 3-phosphate to form 1-acyl-sn-glycerol 3-phosphate (lysophosphatidic acid or LPA). Third, the enzyme 1-acyl-sn-glycerol-3-phosphate acyltransferase converts LPA into phosphatidic acid (PA or 1,2-diacyl-sn-glycerol 3-phosphate) by esterifying an acyl-group to the sn-2 position of the glycerol backbone. PA is then transferred to the inner mitochondrial membrane to continue cardiolipin synthesis. Fourth, magnesium-dependent phosphatidate cytidylyltransferase catalyzes the conversion of PA into CDP-diacylglycerol. Fifth, CDP-diacylglycerol--glycerol-3-phosphate 3-phosphatidyltransferase synthesizes phosphatidylglycerophosphate (PGP). Sixth, phosphatidylglycerophosphatase and protein-tyrosine phosphatase dephosphorylates PGP to form phosphatidylglycerol (PG). Last, cardiolipin synthase catalyzes the synthesis of cardiolipin by transferring a phosphatidyl group from a second CDP-diacylglycerol to PG. It requires a divalent metal cation cofactor.

## References
PMID 3027100, PMID 3755721, PMID 3015943, PMID 1721057, PMID 16682971, PMID 16141072